bin_010 (David-Lee86/min-com-choc), a genome-scale metabolic model of an organism or community that the file does not name: subsystems with one or two reactions (part 2 of 2)

1. Phosphoenolpyruvate:D-erythrose-4-phosphate
   phosphoenolpyruvate + D-erythrose 4-phosphate + H2O → 3-deoxy-D-arabino-heptulosonate 7-phosphate + phosphate  (cytosol)
   Genes: (bin_010_contig27_52616_53362_+) or (bin_010_contig27_51985_52668_+)
2. 2-Dehydro-3-deoxy-D-arabino-heptonate 7-phosphate phosphate-lyase
   3-deoxy-D-arabino-heptulosonate 7-phosphate → 3-dehydroquinate + phosphate  (cytosol)
   Genes: (bin_010_contig13_284523_284912_-) or (bin_010_contig13_285029_285895_-)
Subsystem: 3-dehydroquinate biosynthesis I

1. CDP-diacylglycerol-L-serine O-phosphatidyltransferase
   a CDP-diacylglycerol + L-serine → CMP + a phosphatidylserine + H+  (cytosol)
   Genes: (bin_010_contig13_276629_277120_-) or (bin_010_contig13_276315_276491_-)
2. PS decarboxylase
   a phosphatidylserine + H+ → a phosphatidylethanolamine + CO2  (cytosol)
   Genes: bin_010_contig13_277212_277679_-
Subsystem: phosphatidylethanolamine biosynthesis I

1. 5-methyltetrahydropteroyltri-L-glutamate:L-homocysteine S-methyltransferase
   5-methyltetrahydropteroyl tri-L-glutamate + L-homocysteine → tetrahydropteroyl tri-L-glutamate + L-methionine  (cytosol)
2. 5-Methyltetrahydrofolate:L-homocysteine S-methyltransferase
   L-homocysteine + a 5-methyltetrahydrofolate → L-methionine + a tetrahydrofolate  (cytosol)
   Genes: (bin_010_contig20_93721_94842_+) or (bin_010_contig20_95150_96508_+) or (bin_010_contig20_94926_95138_+) or (bin_010_contig20_96469_97200_+)
Subsystem: L-methionine biosynthesis III

1. cytochrome oxidase bd
   2 a ubiquinol [cytosol] + dioxygen [cytosol] + 4 H+ [cytosol] → 2 a ubiquinone [cytosol] + 4 H+ [extracellular] + 2 H2O [cytosol]
   Genes: (bin_010_contig21_152405_152674_+) or (bin_010_contig21_150797_152389_+) or (bin_010_contig21_152930_153535_+) or (bin_010_contig3_21821_22249_+) or (bin_010_contig3_20817_21800_+) or (bin_010_contig3_22253_23272_+)
2. NADH dehydrogenase (ubiquinone-8 )
   5 H+ [cytosol] + NADH [cytosol] + a ubiquinone [cytosol] ⇌ 4 H+ [extracellular] + NAD+ [cytosol] + a ubiquinol [cytosol]
   Genes: (bin_010_contig13_90544_90975_-) or (bin_010_contig34_143279_143485_+) or (bin_010_contig34_143970_144722_+) or (bin_010_contig34_143609_144106_+) or (bin_010_contig34_136595_138676_+) or (bin_010_contig34_134614_135249_+) or (bin_010_contig34_140233_140790_+) or (bin_010_contig34_142686_143216_+) or (bin_010_contig34_132802_133335_+) or (bin_010_contig13_91208_91825_-) or (bin_010_contig13_230427_231680_+) or (bin_010_contig21_67163_67543_+) or (bin_010_contig34_132296_132838_+) or (bin_010_contig34_133553_134617_+) or (bin_010_contig13_231533_231946_+) or (bin_010_contig34_142205_142672_+) or (bin_010_contig34_138682_139422_+) or (bin_010_contig26_39031_39207_-) or (bin_010_contig34_135261_136589_+) or (bin_010_contig34_141276_142259_+) or (bin_010_contig26_39194_39988_-) or (bin_010_contig34_139819_140196_+) or (bin_010_contig34_11353_11658_+) or (bin_010_contig34_140944_141267_+) or (bin_010_contig34_139511_139702_+) or (bin_010_contig34_131746_132111_+)
Subsystem: NADH to cytochrome bd oxidase electron transfer I

1. cytochrome oxidase bd
   2 a ubiquinol [cytosol] + dioxygen [cytosol] + 4 H+ [cytosol] → 2 a ubiquinone [cytosol] + 4 H+ [extracellular] + 2 H2O [cytosol]
   Genes: (bin_010_contig21_152405_152674_+) or (bin_010_contig21_150797_152389_+) or (bin_010_contig21_152930_153535_+) or (bin_010_contig3_21821_22249_+) or (bin_010_contig3_20817_21800_+) or (bin_010_contig3_22253_23272_+)
2. succinate dehydrogenase (irreversible)
   a ubiquinone + succinate → a ubiquinol + fumarate  (cytosol)
   Genes: (bin_010_contig14_67511_68029_-) or (bin_010_contig14_68026_68781_-) or (bin_010_contig14_66376_67158_-)
Subsystem: succinate to cytochrome bd oxidase electron transfer

1. (S,S)-Butane-2,3-diol:NAD+ oxidoreductase
   (S,S)-2,3-butanediol + NAD+ ⇌ (S)-acetoin + NADH + H+  (cytosol)
   Genes: bin_010_contig20_99812_100645_-
Subsystem: (S,S)-butanediol biosynthesis

1. (S,S)-Butane-2,3-diol:NAD+ oxidoreductase
   (S,S)-2,3-butanediol + NAD+ ⇌ (S)-acetoin + NADH + H+  (cytosol)
   Genes: bin_010_contig20_99812_100645_-
Subsystem: (S,S)-butanediol degradation

1. ATP synthase (four protons for one ATP)
   ATP [cytosol] + H2O [cytosol] + 3 H+ [cytosol] ⇌ ADP [cytosol] + phosphate [cytosol] + 4 H+ [extracellular]
   Genes: (bin_010_contig20_52149_53000_-) or (bin_010_contig20_51577_52194_-) or (bin_010_contig4_12220_13692_-)
Subsystem: ATP biosynthesis

1. L-Alanine racemase
   L-alanine ⇌ D-alanine  (cytosol)
   Genes: (bin_010_contig20_158728_159267_-) or (bin_010_contig20_158352_158942_-)
2. D-alanine dehydrogenase
   an electron-transfer quinone + H2O + D-alanine → an electron-transfer quinol + ammonium + pyruvate  (cytosol)
Subsystem: L-alanine degradation I

1. L-Alanine racemase
   L-alanine ⇌ D-alanine  (cytosol)
   Genes: (bin_010_contig20_158728_159267_-) or (bin_010_contig20_158352_158942_-)
Subsystem: PWY-8072

1. RXN-9220
   S-adenosyl-L-methionine + demethylmenaquinol-6 → menaquinol-6 + S-adenosyl-L-homocysteine + H+  (cytosol)
   Genes: bin_010_contig18_11461_12129_-
Subsystem: menaquinol-6 biosynthesis

1. RXN-9205
   S-adenosyl-L-methionine + demethylmenaquinol-9 → menaquinol-9 + S-adenosyl-L-homocysteine + H+  (cytosol)
   Genes: bin_010_contig18_11461_12129_-
Subsystem: menaquinol-9 biosynthesis

1. L-Phenylalanine,tetrahydrobiopterin:oxygen oxidoreductase
   a 4a-hydroxytetrahydropteridine → a 6,7-dihydropteridine + H2O  (cytosol)
2. 5,6,7,8-tetrahydropteridine:NADH+ oxidoreductase
   a 6,7-dihydropteridine + NAD(P)H + H+ → a 5,6,7,8-tetrahydropteridine + NAD(P)+  (cytosol)
   Genes: bin_010_contig34_1621_2271_-
Subsystem: tetrahydropteridine recycling

1. RXN-9190
   H+ + all-trans-heptaprenyl diphosphate + 1,4-dihydroxy-2-naphthoate → demethylmenaquinol-7 + diphosphate + CO2  (cytosol)
2. RXN-9191
   S-adenosyl-L-methionine + demethylmenaquinol-7 → menaquinol-7 + S-adenosyl-L-homocysteine + H+  (cytosol)
   Genes: bin_010_contig18_11461_12129_-
Subsystem: menaquinol-7 biosynthesis

1. UDPglucose 4-epimerase
   UDP-α-D-glucose ⇌ UDP-α-D-galactose  (cytosol)
   Genes: (bin_010_contig20_145839_146228_-) or (bin_010_contig20_21877_22176_+) or (bin_010_contig20_146243_146776_-) or (bin_010_contig20_22209_22895_+)
Subsystem: UDP-alpha-D-galactose biosynthesis

1. UDP-D-galactopyranose furanomutase
   UDP-α-D-galactose → UDP-α-D-galactofuranose  (cytosol)
   Genes: (bin_010_contig20_15140_15709_+) or (bin_010_contig31_3948_4595_+) or (bin_010_contig31_3193_3918_+) or (bin_010_contig20_14475_15110_+)
Subsystem: O-antigen building blocks biosynthesis (E. coli)

1. UDP-D-galactopyranose furanomutase
   UDP-α-D-galactose → UDP-α-D-galactofuranose  (cytosol)
   Genes: (bin_010_contig20_15140_15709_+) or (bin_010_contig31_3948_4595_+) or (bin_010_contig31_3193_3918_+) or (bin_010_contig20_14475_15110_+)
Subsystem: UDP-alpha-D-galactofuranose biosynthesis

1. S-adenosylmethione:2-demthylmenaquinole methyltransferase (menaquinone 8)
   S-adenosyl-L-methionine + demethylmenaquinol-8 → menaquinol-8 + H+ + S-adenosyl-L-homocysteine  (cytosol)
   Genes: bin_010_contig18_11461_12129_-
Subsystem: menaquinol-8 biosynthesis

1. di-trans,poly-cis-Decaprenyl-diphosphate:isopentenyl-diphosphate
   (2E,6E)-farnesyl diphosphate + 8 3-methylbut-3-en-1-yl diphosphate → di-trans,octa-cis-undecaprenyl diphosphate + 8 diphosphate  (cytosol)
   Genes: bin_010_contig13_146533_147273_+
2. Undecaprenyl-diphosphate phosphohydrolase
   di-trans,octa-cis-undecaprenyl diphosphate + H2O → H+ + di-trans,octa-cis-undecaprenyl phosphate + phosphate  (cytosol)
   Genes: (bin_010_contig18_112345_112593_-) or (bin_010_contig18_112913_113260_-)
Subsystem: di-trans,poly-cis-undecaprenyl phosphate biosynthesis

1. 2-amino-2-deoxy-D-glucose-6-phosphate aminohydrolase (ketol isomerizing)
   α-D-glucosamine 6-phosphate + H2O ⇌ β-D-fructofuranose 6-phosphate + ammonium  (cytosol)
2. N-Acetyl-D-glucosamine-6-phosphate amidohydrolase
   N-acetyl-D-glucosamine 6-phosphate + H2O → D-glucosamine 6-phosphate + acetate  (cytosol)
   Genes: (bin_010_contig14_47133_47915_+) or (bin_010_contig14_47924_48238_+)
Subsystem: N-acetylglucosamine degradation I

1. hydrogen-peroxide:hydrogen-peroxide oxidoreductase
   2 hydrogen peroxide → 2 H2O + dioxygen  (cytosol)
2. Superoxide:superoxide oxidoreductase
   2 superoxide + 2 H+ → hydrogen peroxide + dioxygen  (cytosol)
   Genes: (bin_010_contig34_28735_29343_-) or (bin_010_contig14_218060_218668_-)
Subsystem: superoxide radicals degradation

1. serine O-acetyltransferase
   L-serine + acetyl-CoA → O-acetyl-L-serine + CoA  (cytosol)
   Genes: bin_010_contig34_11924_12763_-
2. O3-Acetyl-L-serine acetate-lyase (adding hydrogen sulfide)
   O-acetyl-L-serine + hydrogen sulfide → L-cysteine + acetate + H+  (cytosol)
   Genes: (bin_010_contig8_60863_61816_-) or (bin_010_contig13_237377_237952_+)
Subsystem: L-cysteine biosynthesis I

1. NADH dehydrogenase (ubiquinone-8 )
   5 H+ [cytosol] + NADH [cytosol] + a ubiquinone [cytosol] ⇌ 4 H+ [extracellular] + NAD+ [cytosol] + a ubiquinol [cytosol]
   Genes: (bin_010_contig13_90544_90975_-) or (bin_010_contig34_143279_143485_+) or (bin_010_contig34_143970_144722_+) or (bin_010_contig34_143609_144106_+) or (bin_010_contig34_136595_138676_+) or (bin_010_contig34_134614_135249_+) or (bin_010_contig34_140233_140790_+) or (bin_010_contig34_142686_143216_+) or (bin_010_contig34_132802_133335_+) or (bin_010_contig13_91208_91825_-) or (bin_010_contig13_230427_231680_+) or (bin_010_contig21_67163_67543_+) or (bin_010_contig34_132296_132838_+) or (bin_010_contig34_133553_134617_+) or (bin_010_contig13_231533_231946_+) or (bin_010_contig34_142205_142672_+) or (bin_010_contig34_138682_139422_+) or (bin_010_contig26_39031_39207_-) or (bin_010_contig34_135261_136589_+) or (bin_010_contig34_141276_142259_+) or (bin_010_contig26_39194_39988_-) or (bin_010_contig34_139819_140196_+) or (bin_010_contig34_11353_11658_+) or (bin_010_contig34_140944_141267_+) or (bin_010_contig34_139511_139702_+) or (bin_010_contig34_131746_132111_+)
2. cytochrome oxidase bd
   dioxygen [cytosol] + 5 H+ [cytosol] + 2 a ubiquinol [cytosol] → 2 H2O [cytosol] + 2 a ubiquinone [cytosol] + 5 H+ [extracellular]
   Genes: (bin_010_contig19_13857_14516_+) or (bin_010_contig19_14522_16513_+)
Subsystem: NADH to cytochrome bo oxidase electron transfer I

1. 1.8.4.8-RXN
   3'-phosphoadenylyl-sulfate + a reduced thioredoxin → adenosine 3',5'-bisphosphate + sulfite + an oxidized thioredoxin + 2 H+  (cytosol)
   Genes: bin_010_contig18_84937_85635_-
2. hydrogen-sulfide:NADP+ oxidoreductase
   sulfite + 3 NADPH + 5 H+ → hydrogen sulfide + 3 NADP+ + 3 H2O  (cytosol)
   Genes: (bin_010_contig18_77355_78893_-) or (bin_010_contig15_7184_8059_-) or (bin_010_contig6_1595_3259_-)
Subsystem: assimilatory sulfate reduction I

1. 1D-myo-inositol-3-phosphate lyase (isomerizing)
   D-glucopyranose 6-phosphate → 1D-myo-inositol 3-monophosphate  (cytosol)
2. 1D-myo-Inositol 3-phosphate phosphahydrolase
   1D-myo-inositol 3-monophosphate + H2O → myo-inositol + phosphate  (cytosol)
   Genes: (bin_010_contig18_72320_72655_-) or (bin_010_contig18_57532_57834_-) or (bin_010_contig18_72748_73029_-) or (bin_010_contig18_57915_58307_-)
Subsystem: myo-inositol biosynthesis

1. cytochrome oxidase bd
   dioxygen [cytosol] + 5 H+ [cytosol] + 2 a ubiquinol [cytosol] → 2 H2O [cytosol] + 2 a ubiquinone [cytosol] + 5 H+ [extracellular]
   Genes: (bin_010_contig19_13857_14516_+) or (bin_010_contig19_14522_16513_+)
2. succinate dehydrogenase (irreversible)
   a ubiquinone + succinate → a ubiquinol + fumarate  (cytosol)
   Genes: (bin_010_contig14_67511_68029_-) or (bin_010_contig14_68026_68781_-) or (bin_010_contig14_66376_67158_-)
Subsystem: succinate to cytochrome bo oxidase electron transfer

1. cytochrome oxidase bd
   dioxygen [cytosol] + 5 H+ [cytosol] + 2 a ubiquinol [cytosol] → 2 H2O [cytosol] + 2 a ubiquinone [cytosol] + 5 H+ [extracellular]
   Genes: (bin_010_contig19_13857_14516_+) or (bin_010_contig19_14522_16513_+)
2. RXN0-7008
   a ubiquinone + L-proline → a ubiquinol + H+ + (S)-1-pyrroline-5-carboxylate  (cytosol)
   Genes: (bin_010_contig13_193642_195036_-) or (bin_010_contig13_191666_192196_-) or (bin_010_contig13_192097_193599_-) or (bin_010_contig13_195036_195383_-)
Subsystem: proline to cytochrome bo oxidase electron transfer

1. 1,2-dihydroxy-5-(methylthio)pent-1-en-3-one:oxygen oxidoreductase
   1,2-dihydroxy-5-(methylsulfanyl)pent-1-en-3-one + dioxygen → H+ + 3-(methylsulfanyl)propanoate + formate + carbon monoxide  (cytosol)
   Genes: bin_010_contig13_222006_222551_+
Subsystem: 3-methylthiopropanoate biosynthesis

1. Taurine, 2-oxoglutarate:O2 oxidoreductase (sulfite-forming)
   taurine + 2-oxoglutarate + dioxygen → H+ + sulfite + 2-aminoacetaldehyde + succinate + CO2  (cytosol)
   Genes: (bin_010_contig30_12024_12749_+) or (bin_010_contig30_12779_12910_+)
Subsystem: taurine degradation IV

1. ATP:sulfate adenylyltransferase
   H+ + sulfate + ATP → adenosine 5'-phosphosulfate + diphosphate  (cytosol)
   Genes: (bin_010_contig18_83017_83880_-) or (bin_010_contig18_84083_84877_-) or (bin_010_contig18_82178_82972_-)
2. ATP:adenylylsulfate 3'-phosphotransferase
   adenosine 5'-phosphosulfate + ATP → H+ + 3'-phosphoadenylyl-sulfate + ADP  (cytosol)
   Genes: (bin_010_contig18_83017_83880_-) or (bin_010_contig18_82178_82972_-)
Subsystem: sulfate activation for sulfonation

1. Acetate:CoA ligase (AMP-forming)
   CoA + acetate + ATP ⇌ acetyl-CoA + diphosphate + AMP  (cytosol)
   Genes: (bin_010_contig32_8244_8405_+) or (bin_010_contig32_6700_8235_+) or (bin_010_contig13_197407_199332_+) or (bin_010_contig32_8414_8680_+)
Subsystem: acetate conversion to acetyl-CoA

1. Acetate:CoA ligase (AMP-forming)
   CoA + acetate + ATP ⇌ acetyl-CoA + diphosphate + AMP  (cytosol)
   Genes: (bin_010_contig32_8244_8405_+) or (bin_010_contig32_6700_8235_+) or (bin_010_contig13_197407_199332_+) or (bin_010_contig32_8414_8680_+)
Subsystem: PWY-8328

1. RXN-22486
   CMP-3-deoxy-β-D-manno-octulosonate + a lipid IVA → an α-Kdo-(2→6)-[lipid IVA] + CMP + H+  (cytosol)
   Genes: bin_010_contig18_75394_76368_-
2. RXN-22487
   CMP-3-deoxy-β-D-manno-octulosonate + an α-Kdo-(2→6)-[lipid IVA] → an α-Kdo-(2->4)-α-Kdo-(2->6)-[lipid IVA] + CMP + H+  (cytosol)
   Genes: bin_010_contig18_75394_76368_-
Subsystem: Kdo transfer to lipid IVA (generic)

1. L-Glutamate:NADP+ oxidoreductase (transaminating)
   L-glutamine + 2-oxoglutarate + NADPH + H+ → 2 L-glutamate + NADP+  (cytosol)
   Genes: (bin_010_contig26_32830_37380_-) or (bin_010_contig26_37624_37851_-) or (bin_010_contig26_37386_37712_-) or (bin_010_contig26_38308_38628_-) or (bin_010_contig26_37832_38311_-)
Subsystem: L-glutamine degradation II

1. ATP:NAD+ 2'-phosphotransferase
   NAD+ + ATP → H+ + NADP+ + ADP  (cytosol)
   Genes: bin_010_contig26_24307_24999_+
Subsystem: PWY-8148

1. L-Arginine carboxy-lyase
   L-arginine + H+ → agmatine + CO2  (cytosol)
   Genes: (bin_010_contig14_227713_229275_-) or (bin_010_contig14_229690_230271_-) or (bin_010_contig14_229302_229451_-)
Subsystem: arginine dependent acid resistance

1. chorismate:L-glutamine aminotransferase
   chorismate + L-glutamine → 4-amino-4-deoxychorismate + L-glutamate  (cytosol)
   Genes: (bin_010_contig9_27729_28547_-) or (bin_010_contig9_28614_29075_-)
2. 4-amino-4-deoxychorismate pyruvate-lyase
   4-amino-4-deoxychorismate → H+ + 4-aminobenzoate + pyruvate  (cytosol)
   Genes: (bin_010_contig9_27263_27700_-) or (bin_010_contig9_26895_27200_-)
Subsystem: 4-aminobenzoate biosynthesis

1. amine dehydrogenase
   methylamine + H2O + 2 an oxidized amicyanin → formaldehyde + ammonium + 2 a reduced amicyanin + 2 H+  (cytosol)
   Genes: (bin_010_contig26_176411_176782_-) or (bin_010_contig26_173820_174353_-) or (bin_010_contig26_175584_176351_-)
Subsystem: methylamine degradation I

1. (2-amino-4-deoxy-chorismate-forming)
   chorismate + 2 L-glutamine + H2O → 4-amino-4-deoxychorismate + 2 L-glutamate + ammonia + H+  (cytosol)
2. 4-amino-4-deoxychorismate pyruvate-lyase
   4-amino-4-deoxychorismate → H+ + 4-aminobenzoate + pyruvate  (cytosol)
   Genes: (bin_010_contig9_27263_27700_-) or (bin_010_contig9_26895_27200_-)
Subsystem: 4-aminobenzoate biosynthesis II

1. RXN-17899
   an L-leucyl-[tRNALeu] + an N-terminal L-aspartyl-[protein] → a [protein] N-terminal L-leucyl-L-aspartate + a tRNALeu + H+  (cytosol)
   Genes: (bin_010_contig9_19799_20071_+) or (bin_010_contig9_20095_20496_+)
2. RXN-17898
   an L-leucyl-[tRNALeu] + an N-terminal L-glutamyl-[protein] → a [protein] N-terminal L-leucyl-L-glutamate + a tRNALeu + H+  (cytosol)
   Genes: (bin_010_contig9_19799_20071_+) or (bin_010_contig9_20095_20496_+)
Subsystem: N-end rule pathway II (prokaryotic)

1. Glycol:NAD+ oxidoreductase
   ethylene glycol + NAD+ → glycolaldehyde + NADH + H+  (cytosol)
2. glycolaldehyde:NAD+ oxidoreductase
   glycolaldehyde + H2O + NAD+ → glycolate + NADH + 2 H+  (cytosol)
   Genes: bin_010_contig26_167772_168758_-
Subsystem: ethylene glycol degradation

1. 5,10-Methylenetetrahydrofolate:glycine hydroxymethyltransferase
   L-serine + a tetrahydrofolate ⇌ glycine + a 5,10-methylenetetrahydrofolate + H2O  (cytosol)
   Genes: bin_010_contig9_16875_18164_-
Subsystem: glycine biosynthesis I

1. CoA:apo-[acyl-carrier-protein] pantetheinephosphotransferase
   all apo-acyl carrier proteins + CoA → adenosine 3',5'-bisphosphate + all holo-acyl carrier proteins + H+  (cytosol)
   Genes: bin_010_contig13_142024_142431_+
Subsystem: acyl carrier protein activation

1. Acetyl-CoA:L-homoserine O-acetyltransferase
   L-homoserine + acetyl-CoA → O-acetyl-L-homoserine + CoA  (cytosol)
   Genes: (bin_010_contig13_132558_133061_+) or (bin_010_contig13_133073_133732_+)
2. O-Acetyl-L-homoserine acetate-lyase (adding methanethiol)
   O-acetyl-L-homoserine + hydrogen sulfide → H+ + L-homocysteine + acetate  (cytosol)
Subsystem: L-homocysteine biosynthesis

1. L-leucyl-tRNA:protein leucyltransferase
   an L-leucyl-[tRNALeu] + an N-terminal L-lysyl-[protein] → a [protein] N-terminal L-leucyl-L-lysine + a tRNALeu + H+  (cytosol)
   Genes: bin_010_contig24_50652_51293_+
2. RXN-17846
   an L-leucyl-[tRNALeu] + an N-terminal arginyl-[protein] → a [protein] N-terminal L-leucyl-L-arginine + a tRNALeu + H+  (cytosol)
   Genes: bin_010_contig24_50652_51293_+
Subsystem: N-end rule pathway I (prokaryotic)

1. Polyphosphate phosphohydrolase
   long chain polyphosphate + H2O → long chain polyphosphate + phosphate  (cytosol)
   Genes: bin_010_contig24_26388_27866_+
2. ATP:polyphosphate phosphotransferase
   ATP + long chain polyphosphate ⇌ ADP + long chain polyphosphate  (cytosol)
   Genes: (bin_010_contig26_127947_128234_-) or (bin_010_contig26_127495_127884_-) or (bin_010_contig24_24814_26271_+) or (bin_010_contig24_24110_24760_+)
Subsystem: polyphosphate metabolism

1. ACID-PHOSPHATASE-RXN
   H2O + a phosphate monoester → an alcohol + phosphate  (cytosol)
   Genes: bin_010_contig12_33441_34550_-
Subsystem: phosphate acquisition

1. thiosulfate:cyanide sulfurtranserase
   thiosulfate + hydrogen cyanide → 2 H+ + sulfite + thiocyanate  (cytosol)
   Genes: (bin_010_contig18_52564_52974_+) or (bin_010_contig18_52913_53335_+)
Subsystem: thiosulfate disproportionation IV (rhodanese)

1. RXN-18338
   protoheme + 3 dioxygen + 3 a reduced two electron carrier + 2 H+ → biliverdin-IX β + Fe2+ + carbon monoxide + 3 an oxidized electron carrier + 3 H2O  (cytosol)
   Genes: bin_010_contig12_11605_12114_-
2. RXN-18339
   protoheme + 3 dioxygen + 3 a reduced two electron carrier + 2 H+ → biliverdin-IX δ + Fe2+ + carbon monoxide + 3 an oxidized electron carrier + 3 H2O  (cytosol)
   Genes: bin_010_contig12_11605_12114_-
Subsystem: heme degradation III